One subsystem of B_fragilis_HM_709 (behzadk/ParaGEM), a genome-scale metabolic model of an organism or community that the file does not name: 39 reactions and 21 genes.
The model file names no subsystems; reactions are grouped by the subsystem or pathway that their identifiers have in BiGG, VMH, KEGG or MetaCyc, so a group may be only a fragment of its pathway.

1. Acetaldehyde reversible transport
   Acetaldehyde [extracellular space] ⇌ Acetaldehyde [cytosol]
   Genes: none (spontaneous)

2. Adenine transport in via proton symport
   Adenine [extracellular space] + H+ [extracellular space] → Adenine [cytosol] + H+ [cytosol]
   Genes: EIK37446_1

3. L alanine reversible transport via proton symport
   L-Alanine [extracellular space] + H+ [extracellular space] ⇌ L-Alanine [cytosol] + H+ [cytosol]
   Genes: EIK37443_1

4. D arabinose reversible transport
   D Arabinose [extracellular space] ⇌ D Arabinose [cytosol]

5. L arganine reversible transport via proton symport
   L-Arginine [extracellular space] + H+ [extracellular space] → L-Arginine [cytosol] + H+ [cytosol]
   Genes: EIK38712_1

6. L-asparate transport via proton symport (3 H)
   L-Aspartate [extracellular space] + 3 H+ [extracellular space] → L-Aspartate [cytosol] + 3 H+ [cytosol]
   Genes: EIK37773_1

7. Choline transport via proton symport
   Choline [extracellular space] + H+ [extracellular space] ⇌ Choline [cytosol] + H+ [cytosol]

8. Deoxyadenosine transport in via proton symport
   Deoxyadenosine [extracellular space] + H+ [extracellular space] → Deoxyadenosine [cytosol] + H+ [cytosol]
   Genes: EIK38368_1

9. M-diaminopimelic acid ABC transport
   ATP [cytosol] + H2O [cytosol] + Meso-2,6-Diaminoheptanedioate [extracellular space] → Meso-2,6-Diaminoheptanedioate [cytosol] + ADP [cytosol] + H+ [cytosol] + Phosphate [cytosol]

10. Deoxycytidine transport in via proton symport
   Deoxycytidine [extracellular space] + H+ [extracellular space] → Deoxycytidine [cytosol] + H+ [cytosol]
   Genes: EIK38368_1

11. Deoxyguanosine transport in via proton symport
   Deoxyguanosine [extracellular space] + H+ [extracellular space] → Deoxyguanosine [cytosol] + H+ [cytosol]
   Genes: EIK38368_1

12. Deoxyinosine transport in via proton symport
   Deoxyinosine [extracellular space] + H+ [extracellular space] → Deoxyinosine [cytosol] + H+ [cytosol]
   Genes: EIK38368_1

13. D lactate transport via proton symport
   H+ [extracellular space] + D-Lactate [extracellular space] ⇌ H+ [cytosol] + D-Lactate [cytosol]
   Genes: EIK39655_1

14. Deoxyuridine transport in via proton symport
   Deoxyuridine [extracellular space] + H+ [extracellular space] → Deoxyuridine [cytosol] + H+ [cytosol]
   Genes: EIK38368_1

15. Ethanolamine transport via diffusion  extracellular
   Ethanolamine [extracellular space] ⇌ Ethanolamine [cytosol]

16. L-fucose transport via proton symport
   L-Fucose [extracellular space] + H+ [extracellular space] ⇌ L-Fucose [cytosol] + H+ [cytosol]
   Genes: EIK39076_1

17. Fumarate transport via proton symport (3 H)
   Fumarate [extracellular space] + 3 H+ [extracellular space] → Fumarate [cytosol] + 3 H+ [cytosol]
   Genes: EIK37773_1

18. D-glucose transport in via proton symport
   D-Glucose [extracellular space] + H+ [extracellular space] → D-Glucose [cytosol] + H+ [cytosol]
   Genes: EIK37005_1

19. Glycolate transport via proton symport, reversible
   Glycolate [extracellular space] + H+ [extracellular space] ⇌ Glycolate [cytosol] + H+ [cytosol]

20. Guanosine transport in via proton symport
   Guanosine [extracellular space] + H+ [extracellular space] → Guanosine [cytosol] + H+ [cytosol]
   Genes: EIK38368_1

21. Guanine reversible transport via proton symport
   Guanine [extracellular space] + H+ [extracellular space] → Guanine [cytosol] + H+ [cytosol]
   Genes: EIK37446_1

22. H2O transport via diffusion
   H2O [extracellular space] ⇌ H2O [cytosol]
   Genes: EIK37056_1 (can also be spontaneous)

23. H2St
   Hydrogen sulfide [extracellular space] ⇌ Hydrogen sulfide [cytosol]
   Genes: none (spontaneous)

24. Potassium reversible transport  via proton symport
   H+ [extracellular space] + Potassium [extracellular space] → H+ [cytosol] + Potassium [cytosol]
   Genes: EIK36746_1 or EIK37401_1 or EIK39256_1 or (EIK36746_1 and EIK38512_1) or (EIK39256_1 and EIK39257_1)

25. Lactose transport via proton symport
   H+ [extracellular space] + Lactose [extracellular space] ⇌ H+ [cytosol] + Lactose [cytosol]

26. Malate transport via proton symport (3 H)
   3 H+ [extracellular space] + L-Malate [extracellular space] → 3 H+ [cytosol] + L-Malate [cytosol]
   Genes: EIK37773_1

27. Maltotetraose transport via ABC system, EC 3.6.3
   ATP [cytosol] + H2O [cytosol] + Maltotetraose [extracellular space] → ADP [cytosol] + H+ [cytosol] + Maltotetraose [cytosol] + Phosphate [cytosol]

28. L methionine reversible transport via proton symport
   H+ [extracellular space] + L-Methionine [extracellular space] ⇌ H+ [cytosol] + L-Methionine [cytosol]

29. Sodium proton antiporter  HNA is 11
   Sodium [cytosol] + H+ [extracellular space] → H+ [cytosol] + Sodium [extracellular space]
   Genes: EIK39353_1 or EIK39938_1 or EIK40393_1 or EIK40547_1

30. Ammonia reversible transport
   Ammonium [extracellular space] ⇌ Ammonium [cytosol]
   Genes: none (spontaneous)

31. NO transport (diffusion)
   Nitric oxide [extracellular space] ⇌ Nitric oxide [cytosol]

32. L proline reversible transport via proton symport
   H+ [extracellular space] + L-Proline [extracellular space] ⇌ H+ [cytosol] + L-Proline [cytosol]
   Genes: EIK36857_1

33. SO4t4 2
   2 Sodium [extracellular space] + Sulfate [extracellular space] → 2 Sodium [cytosol] + Sulfate [cytosol]
   Genes: EIK39806_1

34. Spermidine transport out via proton antiport
   Spermidine [cytosol] + H+ [extracellular space] → H+ [cytosol] + Spermidine [extracellular space]

35. Succintate transport via proton symport (3 H)
   3 H+ [extracellular space] + Succinate [extracellular space] → 3 H+ [cytosol] + Succinate [cytosol]
   Genes: EIK37773_1

36. Succinate transport via proton symport
   H+ [extracellular space] + Succinate [extracellular space] ⇌ H+ [cytosol] + Succinate [cytosol]
   Genes: EIK37773_1

37. Uracil transport via facilated diffusion
   Uracil [extracellular space] ⇌ Uracil [cytosol]
   Genes: EIK39937_1

38. Uridine transport in via proton symport
   H+ [extracellular space] + Uridine [extracellular space] → H+ [cytosol] + Uridine [cytosol]
   Genes: EIK38368_1

39. Xanthosine transport in via proton symport
   H+ [extracellular space] + Xanthosine [extracellular space] ⇌ H+ [cytosol] + Xanthosine [cytosol]
   Genes: EIK38368_1

Subsystem: Transport, extracellular